Tryptophan metabolism in Enterococcus faecalis TX0102
Subsystem of AGORA2 Enterococcus faecalis TX0102, a genome-scale metabolic model of Enterococcus faecalis TX0102, version 2.01. It holds 6 reactions and 5 genes.

1. 3-Hydroxykynurenamine Decarboxy-Lyase (3HXKYNDCL), EC 1.1.1.59
   3-hydroxy-L-kynurenine + H+ -> 3-Hydroxykynurenamine + CO2  (cytosol)
   Genes: WP_002355939.1

2. Acetyl Coenzyme A C-Acetyltransferase (ACACT1r), EC 2.3.1.9
   2 Acetyl-CoA <-> Acetoacetyl-CoA + CoA  (cytosol)

3. 5-(2-Formylethyl)-4,6-dihydroxypicolinate: NADP+ Oxidoreductase (FEDHPNTOR)
   5-(beta-Formylethyl)-4,6-dihydroxypicolinate + H2O + NADP+ <-> 5-(beta-Carboxyethyl)-4,6-dihydroxypicolinate + 2 H+ + NADPH  (cytosol)
   Genes: WP_002381968.1 or HMPREF9504_RS04025

4. 5-(2-Formylethyl)-4,6-dihydroxypicolinate: NAD+ Oxidoreductase (FEDHPOR)
   5-(beta-Formylethyl)-4,6-dihydroxypicolinate + H2O + NAD+ <-> 5-(beta-Carboxyethyl)-4,6-dihydroxypicolinate + 2 H+ + NADH  (cytosol)
   Genes: HMPREF9504_RS04025 or WP_002381968.1

5. 3-Hydroxyanthranilate carboxylyase (HACL)
   3-hydroxyanthranilate <-> 2-Aminophenol + CO2  (cytosol)
   Genes: WP_002355939.1

6. Catalase (HMR_4227), EC 1.11.1.6
   2 3-hydroxyanthranilate + 4 O2 -> Cinnavalininate + 2 Hydrogen peroxide + 4 H+ + 2 superoxide  (cytosol)
   Genes: HMPREF9504_RS06320 or WP_002357549.1